Path2Models BMID000000141441: Biotin metabolism
Organism: Lactobacillus plantarum (strain ST-III)
10 reactions and 9 genes.
The model assigns no subsystems; reactions are grouped by the KEGG pathway of their KEGG reaction, so a group may be only a fragment of its pathway. Arrows are two-way because the pipeline did not curate directions.

- H(+) + AMP + Holo-[carboxylase] <=> biotinyl-5'-AMP + Apo-[carboxylase] in the intracellular. Biotinyl-5'-AMP:apo-[carboxylase] ligase (AMP-forming) (EC 6.3.4.10, 6.3.4.11, 6.3.4.15, 6.3.4.9), encoded by LPST_C0283 or LPST_C0669.
- H(+) + ATP + biotin <=> diphosphate(3-) + biotinyl-5'-AMP in the intracellular. biotin:CoA ligase (AMP-forming) (EC 6.2.1.11, 6.3.4.10, 6.3.4.11, 6.3.4.15, 6.3.4.9), encoded by LPST_C0283 or LPST_C0669.
- H(+) + NADPH + 3-Ketoglutaryl-[acp] methyl ester <=> NADP(+) + 3-Hydroxyglutaryl-[acp] methyl ester in the intracellular. 3-hydroxyglutaryl-[acp]-methyl-ester:NADP+ oxidoreductase (EC 1.1.1.100), encoded by LPST_C0127 or LPST_C1331 or LPST_C2272.
- H2O + Enoylglutaryl-[acp] methyl ester <=> 3-Hydroxyglutaryl-[acp] methyl ester in the intracellular. 3-hydroxyglutaryl-[acp]-methyl-ester hydro-lyase (EC 4.2.1.59), encoded by LPST_C1327 or LPST_C1334.
- H(+) + NADPH + Enoylglutaryl-[acp] methyl ester <=> NADP(+) + Glutaryl-[acp] methyl ester in the intracellular. glutaryl-[acp]-methyl-ester:NADP+ oxidoreductase (EC 1.3.1.10), encoded by LPST_C1338.
- CO(2) + holo-[acyl-carrier protein] + 3-Ketopimeloyl-[acp] methyl ester <=> carboxyacetyl-[acyl-carrier protein] + Glutaryl-[acp] methyl ester in the intracellular. glutaryl-[acp]-methyl-ester:malonyl-[acyl-carrier protein] C-acyltransferase (decarboxylating) (EC 2.3.1.179, 2.3.1.41), encoded by LPST_C1332.
- CO(2) + holo-[acyl-carrier protein] + 3-Ketoglutaryl-[acp] methyl ester <=> carboxyacetyl-[acyl-carrier protein] + Malonyl-[acp] methyl ester in the intracellular. malonyl-[acyl-carrier protein]-methyl-ester:malonyl-[acyl-carrier protein] C-acyltransferase (EC 2.3.1.179, 2.3.1.41), encoded by LPST_C1332.
- H(+) + NADPH + 3-Ketopimeloyl-[acp] methyl ester <=> NADP(+) + 3-Hydroxypimeloyl-[acp] methyl ester in the intracellular. 3-hydroxypimeloyl-[acp]-methyl-ester:NADP+ oxidoreductase (EC 1.1.1.100), encoded by LPST_C0127 or LPST_C1331 or LPST_C2272.
- H2O + Enoylpimeloyl-[acp] methyl ester <=> 3-Hydroxypimeloyl-[acp] methyl ester in the intracellular. 3-hydroxypimeloyl-[acp]-methyl-ester hydro-lyase (EC 4.2.1.59), encoded by LPST_C1327 or LPST_C1334.
- H(+) + NADPH + Enoylpimeloyl-[acp] methyl ester <=> Pimelyl-[acyl-carrier protein] methyl ester + NADP(+) in the intracellular. pimelyl-[acyl-carrier protein]-methyl-ester:NADP+ oxidoreductase (EC 1.3.1.10), encoded by LPST_C1338.